One subsystem of 2702.514 (emmamglass/bacterialvaginosis_interactions), a genome-scale metabolic model of Gardnerella vaginalis: 12 reactions and 12 genes.
The model file names no subsystems; reactions are grouped by the subsystem or pathway that their identifiers have in BiGG, VMH, KEGG or MetaCyc, so a group may be only a fragment of its pathway.
The model names genes by KEGG entries, such as gvg:HMPREF0421_20507. These are probably homologs, not this organism's own genes.

1. ATP:L-homoserine O-phosphotransferase, EC 2.7.1.39
   ATP + L-Homoserine => ADP + O-Phospho-L-homoserine + H+  (cytosol)
   Genes: gvg:HMPREF0421_20507 or gvg:HMPREF0421_20316

2. O-Phospho-L-homoserine phospho-lyase (adding water), EC 4.2.3.1, 4.2.99.2
   H2O + O-Phospho-L-homoserine => L-Threonine + Phosphate  (cytosol)
   Genes: gvh:HMPREF9231_0704

3. Aspartate Kinase, EC 2.7.2.4
   L-Aspartate + ATP <=> 4-Phospho-L-aspartate + ADP  (cytosol)
   Genes: blo:BL0493 or gvg:HMPREF0421_20042

4. Aspartate-Semialdehyde Dehydrogenase, EC 1.2.1.11
   NADPH + H+ + 4-Phospho-L-aspartate <=> NADP + Phosphate + L-Aspartate4-semialdehyde  (cytosol)
   Genes: gvg:HMPREF0421_20040 or kci:CKCE_0405

5. Homoserine Dehydrogenase, EC 1.1.1.3
   NAD + L-Homoserine <=> L-Aspartate4-semialdehyde + NADH + H+  (cytosol)
   Genes: gvg:HMPREF0421_20315

6. Homoserine Dehydrogenase, EC 1.1.1.3
   NADP + L-Homoserine <=> NADPH + H+ + L-Aspartate4-semialdehyde  (cytosol)
   Genes: gvg:HMPREF0421_20315

7. R09800, EC 3.5.4.44
   Ectoine + H2O <=> (2S)-2-acetamido-4-aminobutanoate  (cytosol)
   Genes: rsq:Rsph17025_3177

8. L-O-Phosphoserine phosphohydrolase, EC 3.1.3.3
   phosphoserine + H2O => Phosphate + L-Serine  (cytosol)
   Genes: gvh:HMPREF9231_0776

9. L-Serine Ammonia-Lyase, EC 4.2.1.13, 4.3.1.17, 4.3.1.19
   L-Serine => NH3 + Pyruvate  (cytosol)
   Genes: gvg:HMPREF0421_20456

10. L-Serine Hydro-Lyase [Adding 1-C-(Indol-3-Yl)Glycerol 3-Phosphate; L-Tryptophan And Glyceraldehyde-3-Phosphate-Forming], EC 4.2.1.20
   Indoleglycerol phosphate + L-Serine <=> H2O + L-Tryptophan + Glyceraldehyde3-phosphate  (cytosol)

11. 5,10-Methylenetetrahydrofolate:glycine hydroxymethyltransferase, EC 2.1.2.1
   5-10-Methylenetetrahydrofolate + H2O + Glycine <=> L-Serine + Tetrahydrofolate  (cytosol)

12. Creatine amidinohydrolase, EC 3.5.3.3
   Creatine + H2O => Urea + Sarcosine  (cytosol)
   Genes: bph:Bphy_6284

Genes: gvg:HMPREF0421_20507, gvg:HMPREF0421_20316, blo:BL0493, gvg:HMPREF0421_20042, gvh:HMPREF9231_0704, gvg:HMPREF0421_20315, rsq:Rsph17025_3177, gvg:HMPREF0421_20040, kci:CKCE_0405, gvh:HMPREF9231_0776, bph:Bphy_6284, gvg:HMPREF0421_20456

Subsystem: Glycine, serine and threonine metabolism